Acyl-CoA hydrolysis in Homo sapiens
Subsystem of blankName (saracardoso/Metabolic_Models), a genome-scale metabolic model of Homo sapiens. It holds 62 reactions and 8 genes.

1. MAR00154, EC 3.1.2.2
   H2O + propanoyl-CoA → CoA + H+ + propanoate  (cytosol)
   Genes: ACOT7 or ACOT2 or ACOT9 or BAAT or ACOT4 or ACOT1 or ACOT6
   Evidence: PMID 11013297, 11013297

2. MAR00189, EC 3.1.2.2
   H2O + lauroyl-CoA → CoA + H+ + lauric acid  (cytosol)
   Genes: ACOT7 or ACOT2 or BAAT or ACOT4 or ACOT1 or ACOT6

3. MAR00193, EC 3.1.2.2
   H2O + tridecanoyl-CoA → CoA + H+ + tridecylic acid  (cytosol)
   Genes: ACOT7 or ACOT2 or BAAT or ACOT4 or ACOT1 or ACOT6 Closed in the default model.

4. MAR00197, EC 3.1.2.2
   H2O + myristoyl-CoA → CoA + H+ + myristic acid  (cytosol)
   Genes: ACOT7 or ACOT2 or BAAT or ACOT4 or ACOT1 or ACOT6 Closed in the default model.

5. MAR00201, EC 3.1.2.2
   (9E)-tetradecenoyl-CoA + H2O → (9E)-tetradecenoic acid + CoA + H+  (cytosol)
   Genes: ACOT7 or ACOT2 or BAAT or ACOT4 or ACOT1 or ACOT6 Closed in the default model.

6. MAR00206, EC 3.1.2.2
   (7Z)-tetradecenoyl-CoA + H2O → (7Z)-tetradecenoic acid + CoA + H+  (cytosol)
   Genes: ACOT7 or ACOT2 or BAAT or ACOT4 or ACOT1 or ACOT6 Closed in the default model.

7. MAR00210, EC 3.1.2.2
   5-tetradecenoyl-CoA + H2O → CoA + H+ + physeteric acid  (cytosol)
   Genes: ACOT7 or ACOT2 or BAAT or ACOT4 or ACOT1 or ACOT6

8. MAR00214, EC 3.1.2.2
   H2O + pentadecanoyl-CoA → CoA + H+ + pentadecylic acid  (cytosol)
   Genes: ACOT7 or ACOT2 or BAAT or ACOT4 or ACOT1 or ACOT6 Closed in the default model.

9. MAR00223, EC 3.1.2.2
   H2O + palmitoyl-CoA → CoA + H+ + palmitate  (cytosol)
   Genes: ACOT7 or ACOT2 or BAAT or ACOT4 or ACOT1 or ACOT6 Closed in the default model.

10. MAR00230, EC 3.1.2.2
   H2O + palmitoleoyl-CoA → CoA + H+ + palmitolate  (cytosol)
   Genes: ACOT7 or ACOT2 or BAAT or ACOT4 or ACOT1 or ACOT6 Closed in the default model.

11. MAR00234, EC 3.1.2.2
   7-hexadecenoyl-CoA + H2O → 7-palmitoleic acid + CoA + H+  (cytosol)
   Genes: ACOT7 or ACOT2 or BAAT or ACOT4 or ACOT1 or ACOT6 Closed in the default model.

12. MAR00238, EC 3.1.2.2
   H2O + heptadecanoyl-CoA → CoA + H+ + margaric acid  (cytosol)
   Genes: ACOT7 or ACOT2 or BAAT or ACOT4 or ACOT1 or ACOT6 Closed in the default model.

13. MAR00242, EC 3.1.2.2
   (10Z)-heptadecenoyl-CoA + H2O → (10Z)-heptadecenoic acid + CoA + H+  (cytosol)
   Genes: ACOT7 or ACOT2 or BAAT or ACOT4 or ACOT1 or ACOT6 Closed in the default model.

14. MAR00246, EC 3.1.2.2
   9-heptadecenoyl-CoA + H2O → 9-heptadecylenic acid + CoA + H+  (cytosol)
   Genes: ACOT7 or ACOT2 or BAAT or ACOT4 or ACOT1 or ACOT6 Closed in the default model.

15. MAR00250, EC 3.1.2.2
   H2O + stearoyl-CoA → CoA + H+ + stearate  (cytosol)
   Genes: ACOT7 or ACOT2 or BAAT or ACOT4 or ACOT1 or ACOT6
   Evidence: PMID 10092594, 9153233, 16103133, 16940157, 16103133, 16940157, 10578051, 16103133, 16940157, 16103133, 16940157, 16103133, 16940157, 16940157

16. MAR00256, EC 3.1.2.2
   (13Z)-octadecenoyl-CoA + H2O → (13Z)-octadecenoic acid + CoA + H+  (cytosol)
   Genes: ACOT7 or ACOT2 or BAAT or ACOT4 or ACOT1 or ACOT6 Closed in the default model.

17. MAR00260, EC 3.1.2.2
   cis-vaccenoyl-CoA + H2O → cis-vaccenic acid + CoA + H+  (cytosol)
   Genes: ACOT7 or ACOT2 or BAAT or ACOT4 or ACOT1 or ACOT6

18. MAR00264, EC 3.1.2.2
   H2O + oleoyl-CoA → CoA + H+ + oleate  (cytosol)
   Genes: ACOT7 or ACOT2 or BAAT or ACOT4 or ACOT1 or ACOT6

19. MAR00268, EC 3.1.2.2
   (9E)-octadecenoyl-CoA + H2O → CoA + elaidate + H+  (cytosol)
   Genes: ACOT7 or ACOT2 or BAAT or ACOT4 or ACOT1 or ACOT6

20. MAR00272, EC 3.1.2.2
   (7Z)-octadecenoyl-CoA + H2O → (7Z)-octadecenoic acid + CoA + H+  (cytosol)
   Genes: ACOT7 or ACOT2 or BAAT or ACOT4 or ACOT1 or ACOT6 Closed in the default model.

21. MAR00276, EC 3.1.2.2
   (6Z,9Z)-octadecadienoyl-CoA + H2O → (6Z,9Z)-octadecadienoic acid + CoA + H+  (cytosol)
   Genes: ACOT7 or ACOT2 or BAAT or ACOT4 or ACOT1 or ACOT6 Closed in the default model.

22. MAR00280, EC 3.1.2.2
   H2O + nonadecanoyl-CoA → CoA + H+ + nonadecylic acid  (cytosol)
   Genes: ACOT7 or ACOT2 or BAAT or ACOT4 or ACOT1 or ACOT6 Closed in the default model.

23. MAR00284, EC 3.1.2.2
   eicosanoyl-CoA + H2O → CoA + eicosanoate + H+  (cytosol)
   Genes: ACOT7 or ACOT2 or BAAT or ACOT4 or ACOT1 or ACOT6
   Evidence: PMID 10092594, 9153233, 16103133, 16940157, 16103133, 16940157, 10578051, 16103133, 16940157, 16103133, 16940157, 16103133, 16940157, 16940157 Closed in the default model.

24. MAR00290, EC 3.1.2.2
   (13Z)-eicosenoyl-CoA + H2O → (13Z)-eicosenoic acid + CoA + H+  (cytosol)
   Genes: ACOT7 or ACOT2 or BAAT or ACOT4 or ACOT1 or ACOT6 Closed in the default model.

25. MAR00294, EC 3.1.2.2
   (11Z)-eicosenoyl-CoA + H2O → cis-gondoic acid + CoA + H+  (cytosol)
   Genes: ACOT7 or ACOT2 or BAAT or ACOT4 or ACOT1 or ACOT6 Closed in the default model.

26. MAR00298, EC 3.1.2.2
   9-eicosenoyl-CoA + H2O → 9-eicosenoic acid + CoA + H+  (cytosol)
   Genes: ACOT7 or ACOT2 or BAAT or ACOT4 or ACOT1 or ACOT6 Closed in the default model.

27. MAR00302, EC 3.1.2.2
   (8Z,11Z)-eicosadienoyl-CoA + H2O → 8,11-eicosadienoic acid + CoA + H+  (cytosol)
   Genes: ACOT7 or ACOT2 or BAAT or ACOT4 or ACOT1 or ACOT6 Closed in the default model.

28. MAR00306, EC 3.1.2.2
   (5Z,8Z,11Z)-eicosatrienoyl-CoA + H2O → CoA + H+ + mead acid  (cytosol)
   Genes: ACOT7 or ACOT2 or BAAT or ACOT4 or ACOT1 or ACOT6 Closed in the default model.

29. MAR00310, EC 3.1.2.2
   H2O + heneicosanoyl-CoA → CoA + H+ + henicosanoic acid  (cytosol)
   Genes: ACOT7 or ACOT2 or BAAT or ACOT4 or ACOT1 or ACOT6 Closed in the default model.

30. MAR00314, EC 3.1.2.2
   docosanoyl-CoA + H2O → behenic acid + CoA + H+  (cytosol)
   Genes: ACOT7 or ACOT2 or BAAT or ACOT4 or ACOT1 or ACOT6
   Evidence: PMID 10092594, 9153233, 16103133, 16940157, 16103133, 16940157, 10578051, 16103133, 16940157, 16103133, 16940157, 16103133, 16940157, 16940157 Closed in the default model.

31. MAR00320, EC 3.1.2.2
   (13Z)-docosenoyl-CoA + H2O → cis-erucic acid + CoA + H+  (cytosol)
   Genes: ACOT7 or ACOT2 or BAAT or ACOT4 or ACOT1 or ACOT6 Closed in the default model.

32. MAR00324, EC 3.1.2.2
   (11Z)-docosenoyl-CoA + H2O → cis-cetoleic acid + CoA + H+  (cytosol)
   Genes: ACOT7 or ACOT2 or BAAT or ACOT4 or ACOT1 or ACOT6 Closed in the default model.

33. MAR00328, EC 3.1.2.2
   H2O + tricosanoyl-CoA → CoA + H+ + tricosanoic acid  (cytosol)
   Genes: ACOT7 or ACOT2 or BAAT or ACOT4 or ACOT1 or ACOT6 Closed in the default model.

34. MAR00332, EC 3.1.2.2
   H2O + tetracosanoyl-CoA → CoA + H+ + lignocerate  (cytosol)
   Genes: ACOT7 or ACOT2 or BAAT or ACOT4 or ACOT1 or ACOT6
   Evidence: PMID 10092594, 9153233, 16103133, 16940157, 16103133, 16940157, 10578051, 16103133, 16940157, 16103133, 16940157, 16103133, 16940157, 16940157 Closed in the default model.

35. MAR00338, EC 3.1.2.2
   (15Z)-tetracosenoyl-CoA + H2O → CoA + H+ + nervonic acid  (cytosol)
   Genes: ACOT7 or ACOT2 or BAAT or ACOT4 or ACOT1 or ACOT6 Closed in the default model.

36. MAR00342, EC 3.1.2.2
   H2O + hexacosanoyl-CoA → cerotic acid + CoA + H+  (cytosol)
   Genes: ACOT7 or ACOT2 or BAAT or ACOT4 or ACOT1 or ACOT6 Closed in the default model.

37. MAR00346, EC 3.1.2.2
   H2O + hexacosenoyl-CoA → CoA + H+ + ximenic acid  (cytosol)
   Genes: ACOT7 or ACOT2 or BAAT or ACOT4 or ACOT1 or ACOT6 Closed in the default model.

38. MAR00350, EC 3.1.2.2
   H2O + linolenoyl-CoA → CoA + H+ + linolenate  (cytosol)
   Genes: ACOT7 or ACOT2 or BAAT or ACOT4 or ACOT1 or ACOT6 Closed in the default model.

39. MAR00354, EC 3.1.2.2
   (6Z,9Z,12Z,15Z)-octadecatetraenoyl-CoA + H2O → CoA + H+ + stearidonic acid  (cytosol)
   Genes: ACOT7 or ACOT2 or BAAT or ACOT4 or ACOT1 or ACOT6 Closed in the default model.

40. MAR00358, EC 3.1.2.2
   (8Z,11Z,14Z,17Z)-eicosatetraenoyl-CoA + H2O → CoA + H+ + omega-3-arachidonic acid  (cytosol)
   Genes: ACOT7 or ACOT2 or BAAT or ACOT4 or ACOT1 or ACOT6 Closed in the default model.

41. MAR00362, EC 3.1.2.2
   (5Z,8Z,11Z,14Z,17Z)-eicosapentaenoyl-CoA + H2O → CoA + EPA + H+  (cytosol)
   Genes: ACOT7 or ACOT2 or BAAT or ACOT4 or ACOT1 or ACOT6 Closed in the default model.

42. MAR00366, EC 3.1.2.2
   (7Z,10Z,13Z,16Z,19Z)-docosapentaenoyl-CoA + H2O → CoA + DPA + H+  (cytosol)
   Genes: ACOT7 or ACOT2 or BAAT or ACOT4 or ACOT1 or ACOT6 Closed in the default model.

43. MAR00370, EC 3.1.2.2
   (9Z,12Z,15Z,18Z,21Z)-tetracosapentaenoyl-CoA + H2O → (9Z,12Z,15Z,18Z,21Z)-TPA + CoA + H+  (cytosol)
   Genes: ACOT7 or ACOT2 or BAAT or ACOT4 or ACOT1 or ACOT6 Closed in the default model.

44. MAR00374, EC 3.1.2.2
   (6Z,9Z,12Z,15Z,18Z,21Z)-tetracosahexaenoyl-CoA + H2O → (6Z,9Z,12Z,15Z,18Z,21Z)-THA + CoA + H+  (cytosol)
   Genes: ACOT7 or ACOT2 or BAAT or ACOT4 or ACOT1 or ACOT6 Closed in the default model.

45. MAR00378, EC 3.1.2.2
   (4Z,7Z,10Z,13Z,16Z,19Z)-docosahexaenoyl-CoA + H2O → CoA + DHA + H+  (cytosol)
   Genes: ACOT7 or ACOT2 or BAAT or ACOT4 or ACOT1 or ACOT6 Closed in the default model.

46. MAR00382, EC 3.1.2.2
   (11Z,14Z,17Z)-eicosatrienoyl-CoA + H2O → (11Z,14Z,17Z)-eicosatrienoic acid + CoA + H+  (cytosol)
   Genes: ACOT7 or ACOT2 or BAAT or ACOT4 or ACOT1 or ACOT6 Closed in the default model.

47. MAR00386, EC 3.1.2.2
   13,16,19-docosatrienoyl-CoA + H2O → 13,16,19-docosatrienoic acid + CoA + H+  (cytosol)
   Genes: ACOT7 or ACOT2 or BAAT or ACOT4 or ACOT1 or ACOT6 Closed in the default model.

48. MAR00390, EC 3.1.2.2
   10,13,16,19-docosatetraenoyl-CoA + H2O → 10,13,16,19-docosatetraenoic acid + CoA + H+  (cytosol)
   Genes: ACOT7 or ACOT2 or BAAT or ACOT4 or ACOT1 or ACOT6 Closed in the default model.

49. MAR00394, EC 3.1.2.2
   12,15,18,21-tetracosatetraenoyl-CoA + H2O → 12,15,18,21-tetracosatetraenoic acid + CoA + H+  (cytosol)
   Genes: ACOT7 or ACOT2 or BAAT or ACOT4 or ACOT1 or ACOT6 Closed in the default model.

50. MAR00398, EC 3.1.2.2
   H2O + linoleoyl-CoA → CoA + H+ + linoleate  (cytosol)
   Genes: ACOT7 or ACOT2 or BAAT or ACOT4 or ACOT1 or ACOT6 Closed in the default model.

51. MAR00402, EC 3.1.2.2
   gamma-linolenoyl-CoA + H2O → CoA + gamma-linolenate + H+  (cytosol)
   Genes: ACOT7 or ACOT2 or BAAT or ACOT4 or ACOT1 or ACOT6

52. MAR00406, EC 3.1.2.2
   dihomo-gamma-linolenoyl-CoA + H2O → CoA + dihomo-gamma-linolenate + H+  (cytosol)
   Genes: ACOT7 or ACOT2 or BAAT or ACOT4 or ACOT1 or ACOT6 Closed in the default model.

53. MAR00410, EC 3.1.2.2
   arachidonyl-CoA + H2O → arachidonate + CoA + H+  (cytosol)
   Genes: ACOT7 or ACOT2 or BAAT or ACOT4 or ACOT1 or ACOT6 Closed in the default model.

54. MAR00414, EC 3.1.2.2
   (7Z,10Z,13Z,16Z)-docosatetraenoyl-CoA + H2O → adrenic acid + CoA + H+  (cytosol)
   Genes: ACOT7 or ACOT2 or BAAT or ACOT4 or ACOT1 or ACOT6 Closed in the default model.

55. MAR00418, EC 3.1.2.2
   (9Z,12Z,15Z,18Z)-tetracosatetraenoyl-CoA + H2O → (9Z,12Z,15Z,18Z)-TTA + CoA + H+  (cytosol)
   Genes: ACOT7 or ACOT2 or BAAT or ACOT4 or ACOT1 or ACOT6 Closed in the default model.

56. MAR00422, EC 3.1.2.2
   (6Z,9Z,12Z,15Z,18Z)-tetracosapentaenoyl-CoA + H2O → (6Z,9Z,12Z,15Z,18Z)-TPA + CoA + H+  (cytosol)
   Genes: ACOT7 or ACOT2 or BAAT or ACOT4 or ACOT1 or ACOT6 Closed in the default model.

57. MAR00426, EC 3.1.2.2
   (4Z,7Z,10Z,13Z,16Z)-docosapentaenoyl-CoA + H2O → (4Z,7Z,10Z,13Z,16Z)-DPA + CoA + H+  (cytosol)
   Genes: ACOT7 or ACOT2 or BAAT or ACOT4 or ACOT1 or ACOT6 Closed in the default model.

58. MAR00430, EC 3.1.2.2
   (11Z,14Z)-eicosadienoyl-CoA + H2O → (11Z,14Z)-eicosadienoic acid + CoA + H+  (cytosol)
   Genes: ACOT7 or ACOT2 or BAAT or ACOT4 or ACOT1 or ACOT6 Closed in the default model.

59. MAR00434, EC 3.1.2.2
   (13Z,16Z)-docosadienoyl-CoA + H2O → (13Z,16Z)-docosadienoic acid + CoA + H+  (cytosol)
   Genes: ACOT7 or ACOT2 or BAAT or ACOT4 or ACOT1 or ACOT6 Closed in the default model.

60. MAR00438, EC 3.1.2.2
   10,13,16-docosatrienoyl-CoA + H2O → 10,13,16-docosatriynoic acid + CoA + H+  (cytosol)
   Genes: ACOT7 or ACOT2 or BAAT or ACOT4 or ACOT1 or ACOT6 Closed in the default model.

61. MAR03475, EC 3.1.2.27
   acetyl-CoA + H2O → acetate + CoA + H+  (peroxisome)
   Genes: ACOT8
   Evidence: PMID 10092594, 16756494 Closed in the default model.

62. MAR03477
   formyl-CoA + H2O → CoA + formate + H+  (cytosol)
   Evidence: PMID 9166898

Genes: ACOT7, ACOT2, ACOT9, BAAT, ACOT4, ACOT1, ACOT6, ACOT8